# Carbapenem biosynthesis - Clostridium felsineum DSM 7320
KEGG pathway crw00332
Organism: Clostridium felsineum DSM 7320 (Prokaryotes > Bacteria > Clostridia > Clostridium)
The steps and any description are KEGG's general ones. This genome's genes are matched to them by orthology.
Class: Metabolism > Biosynthesis of other secondary metabolites

Reactions:
L-Glutamate => L-Glutamyl 5-phosphate. ATP + L-Glutamate <=> ADP + L-Glutamyl 5-phosphate (R00239, EC 2.7.2.11). Catalysed by glutamate 5-kinase: proB (CROST_041550).
L-Glutamyl 5-phosphate => L-Glutamate 5-semialdehyde. L-Glutamate 5-semialdehyde + Orthophosphate + NADP+ <=> L-Glutamyl 5-phosphate + NADPH + H+ (R03313, EC 1.2.1.41). Catalysed by glutamate-5-semialdehyde dehydrogenase: proA (CROST_041560).
